One subsystem of EMBL GEMs Aliivibrio salmonicida LFI1238, a genome-scale metabolic model of Aliivibrio salmonicida LFI1238: 25 reactions and 24 genes.
The model file names no subsystems; reactions are grouped by the subsystem or pathway that their identifiers have in BiGG, VMH, KEGG or MetaCyc, so a group may be only a fragment of its pathway.

1. Phosphoribosylaminoimidazole carboxylase (mutase rxn), EC 5.4.99.18
   5-amino-1-(5-phospho-D-ribosyl)imidazole-4-carboxylate ⇌ 5-phosphoribosyl-5-carboxyaminoimidazole  (cytosol)
   Genes: WP_044583150.1

2. Aspartate carbamoyltransferase, EC 2.1.3.2
   L-Aspartate + Carbamoyl phosphate → N-Carbamoyl-L-aspartate + H+ + Phosphate  (cytosol)
   Genes: WP_012549328.1 or (WP_012549327.1 and WP_012549328.1)

3. Dihydroorotase, EC 3.5.2.3
   (S)-Dihydroorotate + H2O ⇌ N-Carbamoyl-L-aspartate + H+  (cytosol)
   Genes: WP_012551804.1

4. CTP synthase (glutamine), EC 6.3.4.2
   ATP + L-Glutamine + H2O + UTP → ADP + CTP + L-Glutamate + 2 H+ + Phosphate  (cytosol)
   Genes: WP_012550987.1

5. Dihydoorotic acid dehydrogenase (quinone8)
   (S)-Dihydroorotate + Ubiquinone-8 → Orotate + Ubiquinol-8  (cytosol)
   Genes: WP_012550199.1

6. Orotate phosphoribosyltransferase, EC 2.4.2.10
   Orotidine 5'-phosphate + Diphosphate ⇌ Orotate + 5-Phospho-alpha-D-ribose 1-diphosphate  (cytosol)

7. Glutamine phosphoribosyldiphosphate amidotransferase, EC 2.4.2.14
   L-Glutamine + H2O + 5-Phospho-alpha-D-ribose 1-diphosphate → L-Glutamate + Diphosphate + 5-Phospho-beta-D-ribosylamine  (cytosol)
   Genes: WP_012549835.1

8. Phosphoribosylglycinamide synthase, EC 6.3.4.13
   ATP + Glycine + 5-Phospho-beta-D-ribosylamine ⇌ ADP + N1-(5-Phospho-D-ribosyl)glycinamide + H+ + Phosphate  (cytosol)
   Genes: WP_012551273.1

9. Phosphoribosylglycinamide formyltransferase, EC 2.1.2.2
   10-Formyltetrahydrofolate + N1-(5-Phospho-D-ribosyl)glycinamide ⇌ N2-Formyl-N1-(5-phospho-D-ribosyl)glycinamide + H+ + 5,6,7,8-Tetrahydrofolate  (cytosol)
   Genes: WP_012550884.1

10. Phosphoribosylformylglycinamidine synthase, EC 6.3.5.3
   ATP + N2-Formyl-N1-(5-phospho-D-ribosyl)glycinamide + L-Glutamine + H2O → ADP + 2-(Formamido)-N1-(5-phospho-D-ribosyl)acetamidine + L-Glutamate + H+ + Phosphate  (cytosol)
   Genes: WP_012549553.1

11. Phosphoribosylaminoimidazole synthase, EC 6.3.3.1
   ATP + 2-(Formamido)-N1-(5-phospho-D-ribosyl)acetamidine → ADP + 5-amino-1-(5-phospho-D-ribosyl)imidazole + 2 H+ + Phosphate  (cytosol)
   Genes: WP_012550883.1

12. Phosphoribosylaminoimidazole carboxylase, EC 6.3.4.18
   5-amino-1-(5-phospho-D-ribosyl)imidazole + ATP + Bicarbonate → 5-phosphoribosyl-5-carboxyaminoimidazole + ADP + H+ + Phosphate  (cytosol)
   Genes: WP_085941829.1

13. Phosphoribosylaminoimidazolecarboxamide formyltransferase, EC 2.1.2.3
   10-Formyltetrahydrofolate + 5-Amino-1-(5-Phospho-D-ribosyl)imidazole-4-carboxamide ⇌ 5-Formamido-1-(5-phospho-D-ribosyl)imidazole-4-carboxamide + 5,6,7,8-Tetrahydrofolate  (cytosol)
   Genes: WP_012551272.1

14. IMP cyclohydrolase, EC 3.5.4.10
   H2O + IMP ⇌ 5-Formamido-1-(5-phospho-D-ribosyl)imidazole-4-carboxamide  (cytosol)
   Genes: WP_012551272.1

15. GAR transformylase-T, EC 2.1.2.-
   ATP + Formate + N1-(5-Phospho-D-ribosyl)glycinamide → ADP + N2-Formyl-N1-(5-phospho-D-ribosyl)glycinamide + H+ + Phosphate  (cytosol)
   Genes: WP_012550305.1

16. Dihydroorotic acid (menaquinone-8)
   (S)-Dihydroorotate + Menaquinone 8 → Menaquinol 8 + Orotate  (cytosol)
   Genes: WP_012550199.1

17. Orotidine-5'-phosphate decarboxylase, EC 4.1.1.23
   H+ + Orotidine 5'-phosphate → CO2 + UMP  (cytosol)
   Genes: WP_012550739.1

18. Phosphoribosylaminoimidazolesuccinocarboxamide synthase, EC 6.3.2.6
   5-amino-1-(5-phospho-D-ribosyl)imidazole-4-carboxylate + L-Aspartate + ATP → (S)-2-[5-Amino-1-(5-phospho-D-ribosyl)imidazole-4-carboxamido]succinate + ADP + H+ + Phosphate  (cytosol)
   Genes: WP_012550315.1

19. Adenylosuccinate lyase, EC 4.3.2.2
   (S)-2-[5-Amino-1-(5-phospho-D-ribosyl)imidazole-4-carboxamido]succinate ⇌ 5-Amino-1-(5-Phospho-D-ribosyl)imidazole-4-carboxamide + Fumarate  (cytosol)
   Genes: WP_012550711.1

20. Adenylsuccinate lyase, EC 4.3.2.2
   N6-(1,2-Dicarboxyethyl)-AMP ⇌ AMP + Fumarate  (cytosol)
   Genes: WP_012550711.1

21. Adenylosuccinate synthase, EC 6.3.4.4
   L-Aspartate + GTP + IMP → N6-(1,2-Dicarboxyethyl)-AMP + GDP + 2 H+ + Phosphate  (cytosol)
   Genes: WP_012549934.1 or WP_012551208.1

22. GMP reductase, EC 1.7.1.7
   GMP + 2 H+ + NADPH → IMP + NADP+ + Ammonium  (cytosol)
   Genes: WP_012551832.1

23. IMP dehydrogenase, EC 1.1.1.205
   H2O + IMP + NAD+ → H+ + NADH + Xanthosine 5'-phosphate  (cytosol)
   Genes: WP_012549542.1 or WP_023603473.1

24. GMP synthase, EC 6.3.5.2
   ATP + Ammonium + Xanthosine 5'-phosphate → AMP + GMP + 2 H+ + Diphosphate  (cytosol)
   Genes: WP_012550614.1

25. GMP synthase, EC 6.3.5.2
   ATP + L-Glutamine + H2O + Xanthosine 5'-phosphate → AMP + L-Glutamate + GMP + 2 H+ + Diphosphate  (cytosol)
   Genes: WP_012549543.1 or WP_012550614.1

Genes: WP_012550711.1, WP_012549934.1, WP_012551208.1, WP_012551272.1, WP_085941829.1, WP_044583150.1, WP_012549328.1, WP_012549327.1, WP_012550987.1, WP_012550199.1, WP_012551804.1, WP_012550884.1, WP_012550305.1, WP_012549835.1, WP_012551832.1, WP_012550614.1, WP_012549543.1, WP_012549542.1, WP_023603473.1, WP_012550739.1, WP_012551273.1, WP_012550883.1, WP_012550315.1, WP_012549553.1

Subsystem: Purine and Pyrimidine Biosynthesis